Glycine, serine, and threonine metabolism in Saccharomyces cerevisiae
Subsystem of Lahtvee2016 - Automatically generated model for S. cerevisiae - temp33_2 (BioModels MODEL1511100023), a genome-scale metabolic model of Saccharomyces cerevisiae. It holds 18 reactions.

- ATP + L-aspartate → ADP + 4-phospho-L-aspartate in the cytosol. Aspartokinase (EC 2.7.2.4), no gene assigned.
- NADPH + 4-phospho-L-aspartate → NADP(+) + L-aspartate 4-semialdehyde + phosphate in the cytosol. Aspartate-semialdehyde dehydrogenase (EC 1.2.1.11), no gene assigned.
- NADH + L-aspartate 4-semialdehyde → NAD(+) + L-homoserine in the cytosol. Homoserine dehydrogenase (EC 1.1.1.3), no gene assigned.
- ATP + L-homoserine → ADP + O-phospho-L-homoserine in the cytosol. Homoserine kinase (EC 2.7.1.39), no gene assigned.
- O-phospho-L-homoserine + H2O → L-threonine + phosphate in the cytosol. Threonine synthase (EC 4.2.3.1), no gene assigned.
- NAD(+) + L-threonine + H2O → NADH + acetate + glycine in the cytosol. Threonine dehydrogenase (EC 1.1.1.103), no gene assigned.
- tetrahydrofolate + NAD(+) + glycine → 5,10-methylenetetrahydrofolate + NADH + CO2 + NH3 in the cytosol. Aminomethyltransferase, mitochondrial (EC 2.1.2.10), no gene assigned.
- tetrahydrofolate + L-serine ⇌ 5,10-methylenetetrahydrofolate + glycine + H2O in the cytosol. Serine hydroxymethyltransferase, cytosolic (EC 2.1.2.1), no gene assigned.
- acetaldehyde + glycine → L-threonine in the cytosol. Low specificity L-threonine aldolase (EC 4.1.2.5), no gene assigned.
- glyoxylate + L-alanine ⇌ glycine + pyruvate in the cytosol. Alanine--glyoxylate aminotransferase 1 (EC 2.6.1.44), no gene assigned.
- NAD(+) + 3-phospho-D-glycerate → NADH + 3-phosphonooxypyruvate in the cytosol. D-3-phosphoglycerate dehydrogenase 1 (EC 1.1.1.95), no gene assigned.
- 3-phosphonooxypyruvate + L-glutamate → O-phosphoserine + 2-oxoglutarate in the cytosol. Phosphoserine aminotransferase (EC 2.6.1.52), no gene assigned.
- O-phosphoserine + H2O → L-serine + phosphate in the cytosol. Phosphoserine phosphatase (EC 3.1.3.3), no gene assigned.
- L-serine + homocysteine → L-cystathionine + H2O in the cytosol. Cystathionine beta-synthase (EC 4.2.1.22), no gene assigned.
- NADPH + L-aspartate 4-semialdehyde → NADP(+) + L-homoserine in the cytosol. Homoserine dehydrogenase (EC 1.1.1.3), no gene assigned.
- L-threonine → 2-oxobutanoate + NH3 in the mitochondria. Threonine dehydratase, mitochondrial (EC 4.3.1.19), no gene assigned.
- tetrahydrofolate + L-serine ⇌ 5,10-methylenetetrahydrofolate + glycine + H2O in the mitochondria. Serine hydroxymethyltransferase, mitochondrial (EC 2.1.2.1), no gene assigned.
- tetrahydrofolate [mitochondria] + NAD(+) [mitochondria] + glycine [mitochondria] → 5,10-methylenetetrahydrofolate [mitochondria] + NADH [mitochondria] + CO2 [cytosol] + NH3 [cytosol]. Aminomethyltransferase, mitochondrial (EC 2.1.2.10), no gene assigned.